# Pyrimidine metabolism - Sulfitobacter sp. JL08
KEGG pathway suli00240
Organism: Sulfitobacter sp. JL08 (Prokaryotes > Bacteria > Alphaproteobacteria > Sulfitobacter)
The steps and any description are KEGG's general ones. This genome's genes are matched to them by orthology.
Class: Metabolism > Nucleotide metabolism

Pyrimidine degradation, uracil => beta-alanine, thymine => 3-aminoisobutanoate (module M00046, complete in this genome):
(1) Uracil <=> 5,6-Dihydrouracil. 5,6-Dihydrouracil + NAD+ <=> Uracil + NADH + H+ (R00977, EC 1.3.1.1). Catalysed by dihydropyrimidine dehydrogenase (NAD+) subunit PreT: C1J05_17570; dihydropyrimidine dehydrogenase (NAD+) subunit PreA: C1J05_17565.
(2) 5,6-Dihydrouracil <=> 3-Ureidopropionate. 5,6-Dihydrouracil + H2O <=> 3-Ureidopropionate (R02269, EC 3.5.2.2). Catalysed by dihydropyrimidinase: hydA (C1J05_17535).
(3) 3-Ureidopropionate => beta-Alanine. 3-Ureidopropionate + H2O <=> beta-Alanine + CO2 + Ammonia (R00905, EC 3.5.1.6). Catalysed by beta-ureidopropionase / N-carbamoyl-L-amino-acid hydrolase: C1J05_17545, C1J05_00915.
(4) New starting compound: Thymine <=> (R)-5,6-Dihydrothymine. (R)-5,6-Dihydrothymine + NAD+ <=> Thymine + NADH + H+ (R11026, EC 1.3.1.1). Catalysed by dihydropyrimidine dehydrogenase (NAD+) subunit PreT: C1J05_17570; dihydropyrimidine dehydrogenase (NAD+) subunit PreA: C1J05_17565.
(5) (R)-5,6-Dihydrothymine <=> (R)-3-Ureidoisobutyrate. (R)-5,6-Dihydrothymine + H2O <=> (R)-3-Ureidoisobutyrate (R03055, EC 3.5.2.2). Catalysed by dihydropyrimidinase: hydA.
(6) (R)-3-Ureidoisobutyrate => (R)-3-Amino-2-methylpropanoate. (R)-3-Ureidoisobutyrate + H2O <=> (R)-3-Amino-2-methylpropanoate + CO2 + Ammonia (R04666, EC 3.5.1.6). Catalysed by beta-ureidopropionase / N-carbamoyl-L-amino-acid hydrolase: C1J05_17545, C1J05_00915.

Pyrimidine ribonucleotide biosynthesis, UMP => UDP/UTP,CDP/CTP (module M00052, complete in this genome):
(1) UMP <=> UDP. ATP + UMP <=> ADP + UDP (R00158, EC 2.7.4.22). Catalysed by uridylate kinase: C1J05_09430.
(2) UDP <=> UTP. ATP + UDP <=> ADP + UTP (R00156, EC 2.7.4.6). Catalysed by nucleoside-diphosphate kinase: C1J05_12255.
(3) UTP => CTP. ATP + UTP + Ammonia <=> ADP + Orthophosphate + CTP (R00571, EC 6.3.4.2). Catalysed by CTP synthase: C1J05_05450. Alternatively: ATP + UTP + L-Glutamine + H2O <=> ADP + Orthophosphate + CTP + L-Glutamate (R00573, EC 6.3.4.2). Catalysed by CTP synthase: C1J05_05450.
(4) CTP <=> CDP. ATP + CDP <=> ADP + CTP (R00570, EC 2.7.4.6). Catalysed by nucleoside-diphosphate kinase: C1J05_12255.

De novo pyrimidine biosynthesis, glutamine (+ PRPP) => UMP (module M00051, partly present):
(1) L-Glutamine => Carbamoyl phosphate. 2 ATP + L-Glutamine + HCO3- + H2O <=> 2 ADP + Orthophosphate + L-Glutamate + Carbamoyl phosphate (R00575, EC 6.3.5.5). Catalysed by carbamoyl-phosphate synthase large subunit: C1J05_16615; carbamoyl-phosphate synthase small subunit: C1J05_05760.
(2) Carbamoyl phosphate => N-Carbamoyl-L-aspartate. Carbamoyl phosphate + L-Aspartate <=> Orthophosphate + N-Carbamoyl-L-aspartate (R01397, EC 2.1.3.2). Catalysed by aspartate carbamoyltransferase catalytic subunit: pyrB (C1J05_18415).
(3) N-Carbamoyl-L-aspartate <=> (S)-Dihydroorotate. (S)-Dihydroorotate + H2O <=> N-Carbamoyl-L-aspartate (R01993, EC 3.5.2.3). Catalysed by dihydroorotase: C1J05_13055, C1J05_18425.
(4) (S)-Dihydroorotate <=> Orotate. (S)-Dihydroorotate + Quinone <=> Orotate + Hydroquinone (R01868, EC 1.3.5.2). Catalysed by dihydroorotate dehydrogenase: C1J05_15905.
(5) Orotate + 5-Phospho-alpha-D-ribose 1-diphosphate <=> Orotidine 5'-phosphate. Orotidine 5'-phosphate + Diphosphate <=> Orotate + 5-Phospho-alpha-D-ribose 1-diphosphate (R01870, EC 2.4.2.10). Catalysed by orotate phosphoribosyltransferase: C1J05_13060.
(6) Orotidine 5'-phosphate => UMP. Orotidine 5'-phosphate <=> UMP + CO2 (R00965, EC 4.1.1.23). Catalysed by orotidine-5'-phosphate decarboxylase: C1J05_01400.

Pyrimidine deoxyribonucleotide biosynthesis, UDP => dTTP (module M00938, partly present):
(1) UDP => dUDP. dUDP + Thioredoxin disulfide + H2O <=> Thioredoxin + UDP (R02018, EC 1.17.4.1). Catalysed by ribonucleoside-diphosphate reductase alpha chain: C1J05_16960, C1J05_09150.
(2) dUDP <=> dUTP. ATP + dUDP <=> ADP + dUTP (R02331, EC 2.7.4.6). Catalysed by nucleoside-diphosphate kinase: C1J05_12255.
(3) dUTP => dUMP. dUTP + H2O <=> dUMP + Diphosphate (R02100, EC 3.6.1.23). Catalysed by dUTP diphosphatase: C1J05_17735.
(4) dUMP => dTMP. 5,10-Methylenetetrahydrofolate + dUMP + NADPH + H+ <=> Tetrahydrofolate + dTMP + NADP+ (R06613, EC 2.1.1.148). Catalysed by thymidylate synthase (FAD): C1J05_05285.
(5) dTMP => dTDP. ATP + dTMP <=> ADP + dTDP (R02094, EC 2.7.4.9). Catalysed by dTMP kinase: tmk (C1J05_12035).
(6) dTDP <=> dTTP. ATP + dTDP <=> ADP + dTTP (R02093, EC 2.7.4.6). Catalysed by nucleoside-diphosphate kinase: C1J05_12255.

Deoxyribonucleotide biosynthesis, ADP/GDP/CDP/UDP => dATP/dGTP/dCTP/dUTP (module M00053, partly present):
(1) ADP => dADP. dADP + Thioredoxin disulfide + H2O <=> Thioredoxin + ADP (R02017, EC 1.17.4.1). Catalysed by ribonucleoside-diphosphate reductase alpha chain: C1J05_16960, C1J05_09150.
(2) dADP => dATP. ATP + dADP <=> ADP + dATP (R01137, EC 2.7.4.6). Catalysed by nucleoside-diphosphate kinase: C1J05_12255.
(3) New starting compound: GDP => dGDP. dGDP + Thioredoxin disulfide + H2O <=> GDP + Thioredoxin (R02019, EC 1.17.4.1). Catalysed by ribonucleoside-diphosphate reductase alpha chain: C1J05_16960, C1J05_09150.
(4) dGDP => dGTP. ATP + dGDP <=> ADP + dGTP (R01857, EC 2.7.4.6). Catalysed by nucleoside-diphosphate kinase: C1J05_12255.
(5) New starting compound: CDP => dCDP. dCDP + Thioredoxin disulfide + H2O <=> Thioredoxin + CDP (R02024, EC 1.17.4.1). Catalysed by ribonucleoside-diphosphate reductase alpha chain: C1J05_16960, C1J05_09150.
(6) dCDP <=> dCTP. ATP + dCDP <=> ADP + dCTP (R02326, EC 2.7.4.6). Catalysed by nucleoside-diphosphate kinase: C1J05_12255.
(7) New starting compound: UDP => dUDP. Reaction R02018 (C1J05_16960, C1J05_09150), as in step 1 of module M00938.
(8) dUDP <=> dUTP. Reaction R02331 (C1J05_12255), as in step 2 of module M00938.

Further reactions:
  Uracil => UMP. UMP + Diphosphate <=> Uracil + 5-Phospho-alpha-D-ribose 1-diphosphate (R00966, EC 2.4.2.9). Catalysed by uracil phosphoribosyltransferase: C1J05_16000.
  UMP => Uridine. UMP + H2O <=> Uridine + Orthophosphate (R00963, EC 3.1.3.5). Catalysed by 5'/3'-nucleotidase: C1J05_13130; 5'-nucleotidase / UDP-sugar diphosphatase: C1J05_15895.
  Uracil <=> Pseudouridine 5'-phosphate. Uracil + D-Ribose 5-phosphate <=> Pseudouridine 5'-phosphate + H2O (R01055, EC 4.2.1.70). Catalysed by pseudouridylate synthase: C1J05_09830.
  dUMP => dUDP. ATP + dUMP <=> ADP + dUDP (R02098, EC 2.7.4.9). Catalysed by dTMP kinase: tmk.
  dUMP => Deoxyuridine. dUMP + H2O <=> Deoxyuridine + Orthophosphate (R02102, EC 3.1.3.5, 3.1.3.89). Catalysed by 5'/3'-nucleotidase: C1J05_13130; 5'-nucleotidase: C1J05_20785; 5'-nucleotidase / UDP-sugar diphosphatase: C1J05_15895.
  Deoxyuridine => dUMP. ATP + Deoxyuridine <=> ADP + dUMP (R02099, EC 2.7.1.21). Catalysed by thymidine kinase: C1J05_16640.
  Deoxyuridine <=> Uracil. Deoxyuridine + Orthophosphate <=> Uracil + 2-Deoxy-D-ribose 1-phosphate (R02484, EC 2.4.2.4). Catalysed by thymidine phosphorylase: C1J05_16010.
  dTMP => Thymidine. dTMP + H2O <=> Thymidine + Orthophosphate (R01569, EC 3.1.3.5, 3.1.3.89). Catalysed by 5'/3'-nucleotidase: C1J05_13130; 5'-nucleotidase: C1J05_20785; 5'-nucleotidase / UDP-sugar diphosphatase: C1J05_15895.
  Thymidine => dTMP. ATP + Thymidine <=> ADP + dTMP (R01567, EC 2.7.1.21). Catalysed by thymidine kinase: C1J05_16640.
  Thymidine <=> Thymine + 2-Deoxy-D-ribose 1-phosphate. Thymidine + Orthophosphate <=> Thymine + 2-Deoxy-D-ribose 1-phosphate (R01570, EC 2.4.2.4). Catalysed by thymidine phosphorylase: C1J05_16010.
  dTTP => dTMP. dTTP + H2O <=> dTMP + Diphosphate (R11323, EC 3.6.1.9, 3.6.1.-). Catalysed by nucleoside triphosphate diphosphatase: C1J05_12360; nucleoside triphosphate pyrophosphatase: C1J05_03695, maf (C1J05_20660).
  UTP => UMP. UTP + H2O <=> UMP + Diphosphate (R00662, EC 3.6.1.9, 3.6.1.-). Catalysed by nucleoside triphosphate diphosphatase: C1J05_12360; nucleoside triphosphate pyrophosphatase: C1J05_03695, maf.
  CTP => CMP. CTP + H2O <=> CMP + Diphosphate (R00515, EC 3.6.1.9, 3.6.1.-). Catalysed by nucleoside triphosphate diphosphatase: C1J05_12360; nucleoside triphosphate pyrophosphatase: C1J05_03695, maf.
  Cytosine => Uracil. Cytosine + H2O <=> Uracil + Ammonia (R00974, EC 3.5.4.1). Catalysed by cytosine/creatinine deaminase: C1J05_18845.
  CMP => Cytidine. CMP + H2O <=> Cytidine + Orthophosphate (R00511, EC 3.1.3.5). Catalysed by 5'/3'-nucleotidase: C1J05_13130; 5'-nucleotidase / UDP-sugar diphosphatase: C1J05_15895.
  CMP <=> CDP. ATP + CMP <=> ADP + CDP (R00512, EC 2.7.4.25). Catalysed by CMP/dCMP kinase: C1J05_03900.
  dCMP => Deoxycytidine. dCMP + H2O <=> Deoxycytidine + Orthophosphate (R01664, EC 3.1.3.5, 3.1.3.89). Catalysed by 5'/3'-nucleotidase: C1J05_13130; 5'-nucleotidase: C1J05_20785; 5'-nucleotidase / UDP-sugar diphosphatase: C1J05_15895.
  dCMP <=> dCDP. ATP + dCMP <=> ADP + dCDP (R01665, EC 2.7.4.25). Catalysed by CMP/dCMP kinase: C1J05_03900.
  2'-Deoxy-5-hydroxymethylcytidine-5'-diphosphate => 2'-Deoxy-5-hydroxymethylcytidine-5'-triphosphate. 2'-Deoxy-5-hydroxymethylcytidine-5'-diphosphate + ATP <=> 2'-Deoxy-5-hydroxymethylcytidine-5'-triphosphate + ADP (R00139, EC 2.7.4.6). Catalysed by nucleoside-diphosphate kinase: C1J05_12255.
  Deoxycytidine => Deoxyuridine. Deoxycytidine + H2O <=> Deoxyuridine + Ammonia (R02485, EC 3.5.4.5). Catalysed by cytidine deaminase: C1J05_16015.
  dCTP => dUTP. dCTP + H2O <=> dUTP + Ammonia (R02325, EC 3.5.4.13). Catalysed by dCTP deaminase: C1J05_12510.
  Cytidine => Uridine. Cytidine + H2O <=> Uridine + Ammonia (R01878, EC 3.5.4.5). Catalysed by cytidine deaminase: C1J05_16015.
  5-Methylcytosine => Thymine. 5-Methylcytosine + H2O <=> Thymine + Ammonia (R01411, EC 3.5.4.1). Catalysed by cytosine/creatinine deaminase: C1J05_18845.
  2',3'-Cyclic UMP => 3'-UMP. 2',3'-Cyclic UMP + H2O <=> 3'-UMP (R03538, EC 3.1.4.16). Catalysed by 2',3'-cyclic-nucleotide 2'-phosphodiesterase / 3'-nucleotidase: C1J05_01190; 2',3'-cyclic-nucleotide 2'-phosphodiesterase: C1J05_04880.
  3'-UMP => Uridine. 3'-UMP + H2O <=> Uridine + Orthophosphate (R01877, EC 3.1.3.6). Catalysed by 2',3'-cyclic-nucleotide 2'-phosphodiesterase / 3'-nucleotidase: C1J05_01190; 5'/3'-nucleotidase: C1J05_13130.
  2',3'-Cyclic CMP => 3'-CMP. 2',3'-Cyclic CMP + H2O <=> 3'-CMP (R03929, EC 3.1.4.16). Catalysed by 2',3'-cyclic-nucleotide 2'-phosphodiesterase / 3'-nucleotidase: C1J05_01190; 2',3'-cyclic-nucleotide 2'-phosphodiesterase: C1J05_04880.
  3'-CMP => Cytidine. 3'-CMP + H2O <=> Cytidine + Orthophosphate (R02370, EC 3.1.3.6). Catalysed by 2',3'-cyclic-nucleotide 2'-phosphodiesterase / 3'-nucleotidase: C1J05_01190; 5'/3'-nucleotidase: C1J05_13130.

Modules complete in this genome:
  Pyrimidine degradation, uracil => beta-alanine, thymine => 3-aminoisobutanoate (M00046)
  Pyrimidine ribonucleotide biosynthesis, UMP => UDP/UTP,CDP/CTP (M00052)
